AGORA2 Escherichia coli EPECa12: Fatty acid oxidation
Organism: Escherichia coli EPECa12
21 reactions and 23 genes.

- Acetyl-CoA + Butanoyl-CoA <-> 3-Oxohexanoyl-CoA + CoA in the cytosol. acetyl-CoA C-acyltransferase (butanoyl-CoA) (r) (EC 2.3.1.16), encoded by (BD53_RS11485 or BD53_RS03590 or WP_000438729.1 or WP_000531954.1 or BD53_RS12035) or (WP_000786527.1 or BD53_RS12035 or BD53_RS11485 or WP_000656029.1 or BD53_RS09065 or BD53_RS03590).
- Acetyl-CoA + Hexanoyl-CoA (n-C6:0CoA) <-> 3-Oxooctanoyl-CoA + CoA in the cytosol. acetyl-CoA C-acyltransferase (hexanoyl-CoA) (r) (EC 2.3.1.16), encoded by WP_000438729.1 or WP_000531954.1 or BD53_RS12035 or BD53_RS11485 or BD53_RS03590.
- Acetyl-CoA + Octanoyl-CoA (n-C8:0CoA) <-> 3-Oxodecanoyl-CoA + CoA in the cytosol. acetyl-CoA C-acyltransferase (octanoyl-CoA) (r) (EC 2.3.1.16), encoded by BD53_RS12035 or WP_000438729.1 or WP_000531954.1 or BD53_RS11485 or BD53_RS03590.
- Acetyl-CoA + Decanoyl-CoA (n-C10:0CoA) <-> 3-Oxododecanoyl-CoA + CoA in the cytosol. acetyl-CoA C-acyltransferase (decanoyl-CoA) (r) (EC 2.3.1.16), encoded by BD53_RS11485 or BD53_RS03590 or WP_000438729.1 or WP_000531954.1 or BD53_RS12035.
- Acetyl-CoA + Dodecanoyl-CoA (n-C12:0CoA) <-> 3-Oxotetradecanoyl-CoA + CoA in the cytosol. acetyl-CoA C-acyltransferase (dodecanoyl-CoA) (r) (EC 2.3.1.16), encoded by BD53_RS11485 or BD53_RS03590 or WP_000531954.1 or WP_000438729.1 or BD53_RS12035.
- Acetyl-CoA + Tetradecanoyl-CoA (n-C14:0CoA) <-> 3-oxopalmitoyl-CoA(4-) + CoA in the cytosol. acetyl-CoA C-acyltransferase (tetradecanoyl-CoA) (r) (EC 2.3.1.16), encoded by BD53_RS12035 or WP_000438729.1 or WP_000531954.1 or BD53_RS03590 or BD53_RS11485.
- H2O + O-Acylcarnitine <-> R total + L-Carnitine + H+ in the cytosol. O-Acylcarnitine acylhydrolase, encoded by WP_000815449.1 or BD53_RS19825.
- L-Carnitine + crotonobetainyl-CoA <-> L-Carnitinyl-CoA + crotonobetaine in the cytosol. crotonobetainyl-CoA: carnitine CoA transferase (EC 2.8.3.21), encoded by BD53_RS23060.
- gamma-butyrobetainyl-CoA + NAD+ <-> crotonobetainyl-CoA + H+ + NADH in the cytosol. Butyrobetainyl-CoA conversion to crotonobetainyl-CoA, no gene assigned.
- cis,cis-11,14-eicosadienoyl-CoA + H2O -> CoA + Cis,Cis-11,14-Eicosadienoic Acid + H+ in the cytosol. Acylcoa Hydrolase, Cis, Cis-11, 14-Eicosadienoyl Coenzyme A, encoded by WP_000425460.1 or BD53_RS12405 or WP_000419050.1 or BD53_RS21640.
- (13Z,16Z)-Docosadi-13,16-enoyl-CoA + H2O <-> CoA + 13,16-Docosadienoic acid + 2 H+ in the cytosol. (13Z,16Z)-Docosadi-13,16-enoyl-CoA hydrolase, encoded by BD53_RS12405 or BD53_RS21640 or WP_000419050.1 or WP_000425460.1.
- H2O + Octanoyl-ACP (n-C8:0ACP) -> acyl carrier protein + H+ + octanoate (n-C8:0) in the cytosol. fatty-acyl-ACP hydrolase (EC 3.1.2.21), encoded by WP_000425460.1 or BD53_RS12405 or WP_000419050.1 or BD53_RS21640.
- acyl carrier protein + Acetyl-CoA <-> Acetyl-ACP + CoA in the cytosol. Acetyl Coenzyme A Acp Transacylase (EC 2.3.1.38), encoded by BD53_RS17910 and BD53_RS17930.
- Decanoyl-ACP (n-C10:0ACP) + H2O <-> acyl carrier protein + caprate + H+ in the cytosol. fatty-acyl-ACP hydrolase, encoded by WP_000425460.1 or WP_000419050.1 or BD53_RS21640 or BD53_RS12405.
- acyl carrier protein + Malonyl-CoA <-> CoA + Malonyl-[acyl-carrier protein] in the cytosol. Malonyl Coenzyme A-Acp Transacylase (EC 2.3.1.85), encoded by BD53_RS17925.
- (S)-3-Hydroxyacyl-CoA + NAD+ <-> 3-Oxoacyl-CoA + H+ + NADH in the cytosol. (3S)-3-Hydroxyacyl-CoA:NAD+ oxidoreductase, encoded by BD53_RS11490.
- clupanodonyl CoA + H2O -> clupanodonic acid + CoA + H+ in the cytosol. Palmitoyl Coenzyme A Hydrolase (EC 3.1.2.2), encoded by WP_000425460.1 or BD53_RS21640 or WP_000419050.1 or BD53_RS12405.
- 11Z,14Z,17Z-Eicosatrienoyl Coenzyme A + H2O -> 11,14,17-Eicosatrienoic acid + CoA + H+ in the cytosol. Palmitoyl Coenzyme A Hydrolase (EC 3.1.2.2), encoded by WP_000425460.1 or BD53_RS12405 or BD53_RS21640 or WP_000419050.1.
- adrenyl coenzyme A + H2O -> adrenic acid + CoA + H+ in the cytosol. Palmitoyl Coenzyme A Hydrolase (EC 3.1.2.2), encoded by BD53_RS12405 or BD53_RS21640 or WP_000419050.1 or WP_000425460.1.
- O2 + Palmitoyl-CoA (n-C16:0CoA) + All-trans-Retinol -> Retinyl Palmitate + CoA + H2O in the cytosol. Palmitoyl-CoA:retinol O-acyltransferase, encoded by WP_000086722.1 or BD53_RS11695 or WP_000582978.1.
- H2O + leukotriene C4(2-) <-> L-glutamate + Leukotriene D4 in the cytosol. (5-Glutamyl)-Peptide:Amino-Acid 5-Glutamyltransferase Arachidonic Acid Metabolism (EC 3.4.19.14), encoded by WP_000513778.1.

Genes: BD53_RS11485, BD53_RS03590, WP_000438729.1, WP_000531954.1, BD53_RS12035, WP_000786527.1, WP_000656029.1, BD53_RS09065, WP_000815449.1, BD53_RS19825, BD53_RS17910, BD53_RS17930, WP_000425460.1, BD53_RS12405, WP_000419050.1, BD53_RS21640, BD53_RS23060, BD53_RS11490, BD53_RS17925, WP_000086722.1, BD53_RS11695, WP_000582978.1, WP_000513778.1